Propanoate metabolism in an organism or community that the file does not name
Subsystem of Psychrobacter_sp_S23_bc19_testmultiplegenomes (TheMEMOLab/SalmonMicrobialGenomeAtlas_SMGA), a genome-scale metabolic model of an organism or community that the file does not name. It holds 9 reactions and 11 genes.
The model file names no subsystems; reactions are grouped by the subsystem or pathway that their identifiers have in BiGG, VMH, KEGG or MetaCyc, so a group may be only a fragment of its pathway.

1. 2S 3R 3 hydroxybutane 1 2 3 tricarboxylate pyruvate lyase succinate forming, EC 4.1.3.30
   Methylisocitrate <=> Pyruvate + Succinate  (cytosol)
   Genes: Psychrobacter_sp._S23_bc19__testmultiplegenomes.RAST.CDS.1242

2. Propanoate CoA ligase ADP forming, EC 6.2.1.13
   ATP + CoA + Propionate (n-C3:0) => ADP + Phosphate + Propanoyl-CoA  (cytosol)
   Genes: Psychrobacter_sp._S23_bc19__testmultiplegenomes.RAST.CDS.1545

3. propanoyl CoA phosphate propanoyltransferase, EC 2.3.1.-, 2.3.1.222, 2.3.1.8
   Phosphate + Propanoyl-CoA <=> CoA + Propanoyl phosphate  (cytosol)
   Genes: Psychrobacter_sp._S23_bc19__testmultiplegenomes.RAST.CDS.2567

4. propanoyl CoA oxaloacetate C propanoyltransferase thioester hydrolysing 1 carboxyethyl forming, EC 2.3.3.5, 4.1.3.31
   H2O + Oxaloacetate + Propanoyl-CoA => H+ + CoA + 2-Methylcitrate  (cytosol)
   Genes: Psychrobacter_sp._S23_bc19__testmultiplegenomes.RAST.CDS.1240

5. 2 Hydroxybutane 1 2 3 tricarboxylate hydro lyase, EC 4.2.1.79
   2-Methylcitrate <=> H2O + Cis-2-Methylaconitate  (cytosol)
   Genes: Psychrobacter_sp._S23_bc19__testmultiplegenomes.RAST.CDS.1228

6. 2S 3R 3 Hydroxybutane 1 2 3 tricarboxylate hydro lyase, EC 4.2.1.99
   Methylisocitrate <=> H2O + Cis-2-Methylaconitate  (cytosol)
   Genes: Psychrobacter_sp._S23_bc19__testmultiplegenomes.RAST.CDS.760

7. Propionyladenylate CoA propionyltransferase, EC 6.2.1.1, 6.2.1.17
   CoA + Propinol adenylate => H+ + AMP + Propanoyl-CoA  (cytosol)
   Genes: Psychrobacter_sp._S23_bc19__testmultiplegenomes.RAST.CDS.2588

8. Propane 1 3 diol NAD plus 1 oxidoreductase, EC 1.1.1.1, 1.1.1.202
   H+ + NADH + Propanal <=> NAD+ + 1-Propanol  (cytosol)
   Genes: Psychrobacter_sp._S23_bc19__testmultiplegenomes.RAST.CDS.1920 or Psychrobacter_sp._S23_bc19__testmultiplegenomes.RAST.CDS.1416 or Psychrobacter_sp._S23_bc19__testmultiplegenomes.RAST.CDS.538

9. R02528, EC 1.1.1.-
   H+ + NADPH + Methylglyoxal <=> NADP+ + Acetol cytosol  (cytosol)
   Genes: Psychrobacter_sp._S23_bc19__testmultiplegenomes.RAST.CDS.1560